AGORA2 Enterococcus faecium E0688: CoA synthesis
Organism: Enterococcus faecium E0688
9 reactions and 9 genes.

1. acyl-carrier protein synthase, EC 2.7.8.7
   apoprotein + CoA -> acyl carrier protein + H+ + adenosine 3,5-bismonophosphate(4-)  (cytosol)
   Genes: OGM_RS11525

2. 2-dehydropantoate 2-reductase, EC 1.1.1.169
   2-Dehydropantoate + H+ + NADPH -> NADP+ + (R)-Pantoate  (cytosol)
   Genes: 1138887.3.837.peg

3. Pantothenate Kinase, EC 2.7.1.33
   ATP + (R)-Pantothenate -> D-4-Phosphopantothenate + ADP + H+  (cytosol)
   Genes: 1138887.3.1534_7.peg

4. Phosphopantothenate-Cysteine Ligase, EC 6.3.2.-, 6.3.2.5
   D-4-Phosphopantothenate + ATP + L-cysteine -> N-((R)-4-Phosphopantothenoyl)-L-cysteine + AMP + H+ + Diphosphate  (cytosol)
   Genes: OGM_RS07155 or OGM_RS07150

5. Phosphopantothenoylcysteine Decarboxylase, EC 4.1.1.36
   N-((R)-4-Phosphopantothenoyl)-L-cysteine + H+ -> CO2 + Pantetheine 4-phosphate  (cytosol)
   Genes: 1138887.3.797.peg

6. Phosphopantetheine Adenylyltransferase (Ec 2.7.7.3)
   ATP + H+ + Pantetheine 4-phosphate -> Dephospho-CoA + Diphosphate  (cytosol)
   Genes: 1138887.3.1031_15.peg

7. Dephospho Coenzyme A Kinase, EC 2.7.1.24
   ATP + Dephospho-CoA -> ADP + CoA + H+  (cytosol)
   Genes: 1138887.3.323_12.peg

8. ATP:Pantothenate 4-Phosphotransferase, EC 2.7.1.33
   ATP + pantetheine <-> ADP + H+ + Pantetheine 4-phosphate  (cytosol)
   Genes: 1138887.3.1534_7.peg

9. (R)-4-Phosphopantothenate:L-Cysteine Ligase Ec:6.3.2.5
   D-4-Phosphopantothenate + CTP + L-cysteine -> N-((R)-4-Phosphopantothenoyl)-L-cysteine + CMP + H+ + Diphosphate  (cytosol)
   Genes: 1138887.3.796.peg